A KEGG organism pathway
Organism: Rahnella bonaserana (Prokaryotes > Bacteria > Enterobacteria > Rahnella) (part 5 of 8)
Genes are placed on KEGG's reference pathway by orthology. The organism may not use every step.

## Reaction sequence 78 (genes listed for only part of it)
3. N-Carbamoyl-L-aspartate <=> (S)-Dihydroorotate. (S)-Dihydroorotate + H2O <=> N-Carbamoyl-L-aspartate (R01993, EC 3.5.2.3). Catalysed by dihydroorotase: pyrC (QNM34_15215), QNM34_20280.
4. (S)-Dihydroorotate <=> Orotate. (S)-Dihydroorotate + Quinone <=> Orotate + Hydroquinone (R01868, EC 1.3.5.2). Catalysed by dihydroorotate dehydrogenase: pyrD (QNM34_07680).
5. Orotate + 5-Phospho-alpha-D-ribose 1-diphosphate <=> Orotidine 5'-phosphate. Orotidine 5'-phosphate + Diphosphate <=> Orotate + 5-Phospho-alpha-D-ribose 1-diphosphate (R01870, EC 2.4.2.10). Catalysed by orotate phosphoribosyltransferase: pyrE (QNM34_22185).
6. Orotidine 5'-phosphate <=> UMP. Reaction R00965. No gene is listed for this step.

## Reaction sequence 79 (genes listed for only part of it)
1. Xanthine <=> Urate. Reaction R02103 (paoC, QNM34_05005, xdhA, xdhB, paoA), as in step 7 of reaction sequence 28.
2. Urate <=> 5-Hydroxyisourate. Urate + NADH + H+ + Oxygen <=> 5-Hydroxyisourate + NAD+ + H2O (R09514, EC 1.14.13.113). Catalysed by FAD-dependent urate hydroxylase: hpxO (QNM34_20640).
3. 5-Hydroxyisourate <=> 5-Hydroxy-2-oxo-4-ureido-2,5-dihydro-1H-imidazole-5-carboxylate. 5-Hydroxyisourate + H2O <=> 5-Hydroxy-2-oxo-4-ureido-2,5-dihydro-1H-imidazole-5-carboxylate (R06601, EC 3.5.2.17). Catalysed by 5-hydroxyisourate hydrolase: uraH (QNM34_04830), uraH (QNM34_05810).
4. 5-Hydroxy-2-oxo-4-ureido-2,5-dihydro-1H-imidazole-5-carboxylate <=> (S)-Allantoin. 5-Hydroxy-2-oxo-4-ureido-2,5-dihydro-1H-imidazole-5-carboxylate <=> (S)-Allantoin + CO2 (R06604, EC 4.1.1.97). Catalysed by 2-oxo-4-hydroxy-4-carboxy-5-ureidoimidazoline decarboxylase: uraD (QNM34_04825).
5. (S)-Allantoin <=> Allantoate. (S)-Allantoin + H2O <=> Allantoate (R02425, EC 3.5.2.5). Catalysed by allantoinase: puuE (QNM34_04765).
6. Allantoate <=> Urea. Reaction R02422. No gene is listed for this step.

## Reaction sequence 80 (genes listed for only part of it)
1. UDP-glucose <=> UDP-glucuronate. Reaction R00286. No gene is listed for this step.
2. UDP-glucuronate <=> UDP-L-Ara4O. UDP-glucuronate + NAD+ <=> UDP-L-Ara4O + CO2 + NADH + H+ (R07658, EC 1.1.1.305). Catalysed by UDP-4-amino-4-deoxy-L-arabinose formyltransferase / UDP-glucuronic acid dehydrogenase (UDP-4-keto-hexauronic acid decarboxylating): arnA (QNM34_14295).
3. UDP-L-Ara4O <=> UDP-L-Ara4N. UDP-L-Ara4O + L-Glutamate <=> UDP-L-Ara4N + 2-Oxoglutarate (R07659, EC 2.6.1.87). Catalysed by UDP-4-amino-4-deoxy-L-arabinose-oxoglutarate aminotransferase: arnB (QNM34_14305).
4. UDP-L-Ara4N <=> UDP-L-Ara4FN. 10-Formyltetrahydrofolate + UDP-L-Ara4N <=> Tetrahydrofolate + UDP-L-Ara4FN (R07660, EC 2.1.2.13). Catalysed by UDP-4-amino-4-deoxy-L-arabinose formyltransferase / UDP-glucuronic acid dehydrogenase (UDP-4-keto-hexauronic acid decarboxylating): arnA.
5. UDP-L-Ara4FN <=> Undecaprenyl phosphate alpha-L-Ara4FN. UDP-L-Ara4FN + di-trans,poly-cis-Undecaprenyl phosphate <=> Undecaprenyl phosphate alpha-L-Ara4FN + UDP (R07661, EC 2.4.2.53). Catalysed by undecaprenyl-phosphate 4-deoxy-4-formamido-L-arabinose transferase: arnC (QNM34_14300).
6. Undecaprenyl phosphate alpha-L-Ara4FN <=> Undecaprenyl phosphate alpha-L-Ara4N. Undecaprenyl phosphate alpha-L-Ara4FN + H2O <=> Undecaprenyl phosphate alpha-L-Ara4N + Formate (R07662, EC 3.5.1.-). Catalysed by undecaprenyl phosphate-alpha-L-ara4FN deformylase: arnD (QNM34_14290).

## Reaction sequence 81 (genes listed for only part of it)
1. D-Glucuronate <=> D-Fructuronate (R01482, EC 5.3.1.12). Catalysed by glucuronate isomerase: uxaC (QNM34_19995).
2. D-Fructuronate <=> D-Mannonate. D-Mannonate + NAD+ <=> D-Fructuronate + NADH + H+ (R02454, EC 1.1.1.57). Catalysed by fructuronate reductase: QNM34_06850.
3. D-Mannonate <=> 2-Dehydro-3-deoxy-D-gluconate. D-Mannonate <=> 2-Dehydro-3-deoxy-D-gluconate + H2O (R05606, EC 4.2.1.8). Catalysed by mannonate dehydratase: uxuA (QNM34_11145); mannonate dehydratase: QNM34_05470, QNM34_09285.
4. 2-Dehydro-3-deoxy-D-gluconate <=> 2-Dehydro-3-deoxy-6-phospho-D-gluconate. ATP + 2-Dehydro-3-deoxy-D-gluconate <=> ADP + 2-Dehydro-3-deoxy-6-phospho-D-gluconate (R01541, EC 2.7.1.45). Catalysed by 2-dehydro-3-deoxygluconokinase: QNM34_00480.
5. 2-Dehydro-3-deoxy-6-phospho-D-gluconate <=> Pyruvate + D-Glyceraldehyde 3-phosphate. Reaction R05605. No gene is listed for this step.

## Reaction sequence 82 (genes listed for only part of it)
1. L-Aspartate <=> Iminoaspartate. L-Aspartate + Oxygen <=> Iminoaspartate + Hydrogen peroxide (R00481, EC 1.4.3.16). Catalysed by L-aspartate oxidase: nadB (QNM34_17695).
2. Iminoaspartate <=> Quinolinate. Quinolinate + 2 H2O + Orthophosphate <=> Iminoaspartate + Glycerone phosphate (R04292, EC 2.5.1.72). Catalysed by quinolinate synthase: nadA (QNM34_16120).
3. Quinolinate <=> Nicotinate D-ribonucleotide. Nicotinate D-ribonucleotide + Diphosphate + CO2 <=> Quinolinate + 5-Phospho-alpha-D-ribose 1-diphosphate (R03348, EC 2.4.2.19). Catalysed by nicotinate-nucleotide pyrophosphorylase (carboxylating): nadC (QNM34_18870).
4. Nicotinate D-ribonucleotide <=> Deamino-NAD+. ATP + Nicotinate D-ribonucleotide <=> Diphosphate + Deamino-NAD+ (R03005, EC 2.7.7.1, 2.7.7.18). Catalysed by nicotinate-nucleotide adenylyltransferase: nadD (QNM34_16520); HTH-type transcriptional regulator, transcriptional repressor of NAD biosynthesis genes: nadR (QNM34_19425).
5. Deamino-NAD+ <=> NAD+. Reaction R00189 or R00257. No gene is listed for this step.

## Reaction sequence 83 (genes listed for only part of it)
1. D-Galactonate <=> 2-Dehydro-3-deoxy-D-galactonate. Reaction R03033. No gene is listed for this step.
2. 2-Dehydro-3-deoxy-D-galactonate <=> 2-Dehydro-3-deoxy-6-phospho-D-galactonate. ATP + 2-Dehydro-3-deoxy-D-galactonate <=> ADP + 2-Dehydro-3-deoxy-6-phospho-D-galactonate (R03387, EC 2.7.1.58). Catalysed by 2-dehydro-3-deoxygalactonokinase: QNM34_10260.
3. 2-Dehydro-3-deoxy-6-phospho-D-galactonate <=> D-Glyceraldehyde 3-phosphate. 2-Dehydro-3-deoxy-6-phospho-D-galactonate <=> Pyruvate + D-Glyceraldehyde 3-phosphate (R01064, EC 4.1.2.21). Catalysed by 2-dehydro-3-deoxyphosphogalactonate aldolase: QNM34_10265.
4. D-Glyceraldehyde 3-phosphate <=> 3-Phospho-D-glyceroyl phosphate. Reaction R01061 (gap), as in step 6 of reaction sequence 10.
5. 3-Phospho-D-glyceroyl phosphate <=> 3-Phospho-D-glycerate. Reaction R01512 (pgk), as in step 7 of reaction sequence 10.

## Reaction sequence 84 (genes listed for only part of it)
1. D-Galacturonate <=> D-Tagaturonate (R01983, EC 5.3.1.12). Catalysed by glucuronate isomerase: uxaC.
2. D-Tagaturonate <=> D-Altronate. D-Altronate + NAD+ <=> D-Tagaturonate + NADH + H+ (R02555, EC 1.1.1.58). Catalysed by tagaturonate reductase: QNM34_19990.
3. D-Altronate <=> 2-Dehydro-3-deoxy-D-gluconate. D-Altronate <=> 2-Dehydro-3-deoxy-D-gluconate + H2O (R01540, EC 4.2.1.7). Catalysed by altronate hydrolase: QNM34_19985.
4. 2-Dehydro-3-deoxy-D-gluconate <=> 2-Dehydro-3-deoxy-6-phospho-D-gluconate. Reaction R01541 (QNM34_00480), as in step 4 of reaction sequence 81.
5. 2-Dehydro-3-deoxy-6-phospho-D-gluconate <=> Pyruvate + D-Glyceraldehyde 3-phosphate. Reaction R05605. No gene is listed for this step.

## Reaction sequence 85 (genes listed for only part of it)
1. L-Glutamate <=> 4-Aminobutanoate. Reaction R00261. No gene is listed for this step.
2. 4-Aminobutanoate <=> Succinate semialdehyde. 4-Aminobutanoate + 2-Oxoglutarate <=> Succinate semialdehyde + L-Glutamate (R01648, EC 2.6.1.19). Catalysed by 4-aminobutyrate aminotransferase: QNM34_08985.
3. Succinate semialdehyde <=> Succinate. Succinate semialdehyde + NAD+ + H2O <=> Succinate + NADH + H+ (R00713, EC 1.2.1.16, 1.2.1.24). Catalysed by succinate-semialdehyde dehydrogenase / glutarate-semialdehyde dehydrogenase: QNM34_08980, QNM34_13445, QNM34_15740, QNM34_20340; succinate-semialdehyde dehydrogenase: QNM34_08920. Alternatively: Succinate semialdehyde + NADP+ + H2O <=> Succinate + NADPH + H+ (R00714, EC 1.2.1.16, 1.2.1.79). Catalysed by succinate-semialdehyde dehydrogenase / glutarate-semialdehyde dehydrogenase: QNM34_08980, QNM34_13445, QNM34_15740, QNM34_20340; succinate-semialdehyde dehydrogenase: QNM34_08920.

## Reaction sequence 86 (genes listed for only part of it)
1. Tetrahydrofolate <=> 5,10-Methylenetetrahydrofolate. 5,10-Methylenetetrahydrofolate + Glycine + H2O <=> Tetrahydrofolate + L-Serine (R00945, EC 2.1.2.1). Catalysed by glycine hydroxymethyltransferase: glyA (QNM34_05250).
2. 5,10-Methylenetetrahydrofolate <=> 5,10-Methenyltetrahydrofolate. 5,10-Methylenetetrahydrofolate + NADP+ <=> 5,10-Methenyltetrahydrofolate + NADPH (R01220, EC 1.5.1.5). Catalysed by methylenetetrahydrofolate dehydrogenase (NADP+) / methenyltetrahydrofolate cyclohydrolase: folD (QNM34_16740).
3. 5,10-Methenyltetrahydrofolate <=> 10-Formyltetrahydrofolate. 5,10-Methenyltetrahydrofolate + H2O <=> 10-Formyltetrahydrofolate + H+ (R01655, EC 3.5.4.9). Catalysed by methylenetetrahydrofolate dehydrogenase (NADP+) / methenyltetrahydrofolate cyclohydrolase: folD.
4. 10-Formyltetrahydrofolate <=> Tetrahydrofolate. Reaction R00943. No gene is listed for this step.

## Reaction sequence 87 (genes listed for only part of it)
1. Pyruvate <=> (R)-2-Methylmalate. Reaction R07399. No gene is listed for this step.
2. (R)-2-Methylmalate <=> 2-Methylmaleate. (R)-2-Methylmalate <=> 2-Methylmaleate + H2O (R03896, EC 4.2.1.35). Catalysed by 3-isopropylmalate/(R)-2-methylmalate dehydratase large subunit: leuC; 3-isopropylmalate/(R)-2-methylmalate dehydratase small subunit: leuD.
3. 2-Methylmaleate <=> D-erythro-3-Methylmalate. 2-Methylmaleate + H2O <=> D-erythro-3-Methylmalate (R03898, EC 4.2.1.35). Catalysed by 3-isopropylmalate/(R)-2-methylmalate dehydratase large subunit: leuC; 3-isopropylmalate/(R)-2-methylmalate dehydratase small subunit: leuD.
4. D-erythro-3-Methylmalate <=> 2-Oxobutanoate. 2-Oxobutanoate + CO2 + NADH + H+ <=> D-erythro-3-Methylmalate + NAD+ (R00994, EC 1.1.1.85). Catalysed by 3-isopropylmalate dehydrogenase: leuB.

## Reaction sequence 88 (genes listed for only part of it)
1. L-Methionine <=> S-Adenosyl-L-methionine. Reaction R00177 (metK), as in step 1 of reaction sequence 8.
2. S-Adenosyl-L-methionine <=> S-Adenosyl-L-homocysteine. Reaction R10404. No gene is listed for this step.
3. S-Adenosyl-L-homocysteine <=> S-Ribosyl-L-homocysteine. S-Adenosyl-L-homocysteine + H2O <=> S-Ribosyl-L-homocysteine + Adenine (R00194, EC 3.2.2.9). Catalysed by adenosylhomocysteine nucleosidase: mtnN.
4. S-Ribosyl-L-homocysteine <=> L-Homocysteine. S-Ribosyl-L-homocysteine <=> (S)-4,5-Dihydroxypentane-2,3-dione + L-Homocysteine (R01291, EC 4.4.1.21). Catalysed by S-ribosylhomocysteine lyase: luxS (QNM34_03490).
5. L-Homocysteine <=> L-Cystathionine. Reaction R10305. No gene is listed for this step.
6. L-Cystathionine <=> L-Cysteine. Reaction R01001. No gene is listed for this step.

## Reaction sequence 89 (genes listed for only part of it)
1. Sedoheptulose 7-phosphate <=> D-glycero-alpha-D-manno-Heptose 7-phosphate (R09769, EC 5.3.1.28). Catalysed by D-sedoheptulose 7-phosphate isomerase: lpcA.
2. D-glycero-alpha-D-manno-Heptose 7-phosphate <=> D-glycero-alpha-D-manno-Heptose 1,7-bisphosphate. Reaction R09770. No gene is listed for this step.
3. D-glycero-alpha-D-manno-Heptose 1,7-bisphosphate <=> D-glycero-alpha-D-manno-Heptose 1-phosphate. D-glycero-alpha-D-manno-Heptose 1,7-bisphosphate + H2O <=> D-glycero-alpha-D-manno-Heptose 1-phosphate + Orthophosphate (R09771, EC 3.1.3.83). Catalysed by D-glycero-D-manno-heptose 1,7-bisphosphate phosphatase: gmhB.
4. D-glycero-alpha-D-manno-Heptose 1-phosphate <=> GDP-D-glycero-alpha-D-manno-heptose. Reaction R09772. No gene is listed for this step.

## Further reactions
  3-Hydroxypropionyl-CoA <=> Propenoyl-CoA. 3-Hydroxypropionyl-CoA <=> Propenoyl-CoA + H2O (R03045, EC 4.2.1.17). Catalysed by 3-hydroxyacyl-CoA dehydrogenase / enoyl-CoA hydratase / 3-hydroxybutyryl-CoA epimerase: fadJ; 3-hydroxyacyl-CoA dehydrogenase / enoyl-CoA hydratase / 3-hydroxybutyryl-CoA epimerase / enoyl-CoA isomerase: fadB.
  Propenoyl-CoA <=> Propanoyl-CoA. Propanoyl-CoA + NADP+ <=> Propenoyl-CoA + NADPH + H+ (R00919, EC 1.3.1.-). Catalysed by acrylyl-CoA reductase (NADPH): QNM34_12460.
  2-Hydroxymuconate <=> gamma-Oxalocrotonate (R03966, EC 5.3.2.6). Catalysed by 4-oxalocrotonate tautomerase: QNM34_00485, QNM34_00675.
  2-Hydroxy-5-methyl-cis,cis-muconate <=> 2-Oxo-5-methyl-cis-muconate (R05389, EC 5.3.2.6). Catalysed by 4-oxalocrotonate tautomerase: QNM34_00485, QNM34_00675.
  Propanal <=> Propanoyl-CoA. Propanal + NAD+ + CoA <=> Propanoyl-CoA + NADH + H+ (R09097, EC 1.2.1.87). Catalysed by propionaldehyde dehydrogenase: QNM34_08670.
  3-Oxo-OPC8-CoA <=> OPC6-CoA. OPC6-CoA + Acetyl-CoA <=> CoA + 3-Oxo-OPC8-CoA (R07891, EC 2.3.1.16). Catalysed by acetyl-CoA acyltransferase: fadI, fadA.
  3-Oxo-OPC6-CoA <=> OPC4-CoA. OPC4-CoA + Acetyl-CoA <=> CoA + 3-Oxo-OPC6-CoA (R07895, EC 2.3.1.16). Catalysed by acetyl-CoA acyltransferase: fadI, fadA.
  3-Oxo-OPC4-CoA <=> (+)-7-Isojasmonic acid CoA. (+)-7-Isojasmonic acid CoA + Acetyl-CoA <=> CoA + 3-Oxo-OPC4-CoA (R07899, EC 2.3.1.16). Catalysed by acetyl-CoA acyltransferase: fadI, fadA.
  2-Oxoglutarate <=> L-Glutamate. L-Glutamate + NADP+ + H2O <=> 2-Oxoglutarate + Ammonia + NADPH + H+ (R00248, EC 1.4.1.13, 1.4.1.4). Catalysed by glutamate dehydrogenase (NADP+): gdhA (QNM34_02665); glutamate synthase (NADPH) large chain: gltB (QNM34_20105); glutamate synthase (NADPH) small chain: QNM34_20110.
  trans-Anhydromevalonate 5-phosphate <=> Isopentenyl phosphate. trans-Anhydromevalonate 5-phosphate <=> Isopentenyl phosphate + CO2 (R12895, EC 4.1.1.126). Catalysed by flavin prenyltransferase: QNM34_06335, QNM34_09780.
  5-Oxopentanoate <=> Glutarate. 5-Oxopentanoate + NAD+ + H2O <=> Glutarate + NADH + H+ (R02401, EC 1.2.1.20). Catalysed by succinate-semialdehyde dehydrogenase / glutarate-semialdehyde dehydrogenase: QNM34_08980, QNM34_13445, QNM34_15740, QNM34_20340.
  L-Lysine <=> D-Lysine (R00460, EC 5.1.1.10). Catalysed by amino-acid racemase: QNM34_05795.
  (R)-2-Hydroxyglutarate <=> 2-Oxoglutarate (R13036, EC 1.1.-.-). Catalysed by (R)-2-hydroxyglutarate dehydrogenase: QNM34_14185.
  Hydroxypyruvate <=> D-Glycerate. D-Glycerate + NAD+ <=> Hydroxypyruvate + NADH + H+ (R01388, EC 1.1.1.81). Catalysed by glyoxylate/hydroxypyruvate/2-ketogluconate reductase: ghrB (QNM34_00065); glyoxylate/hydroxypyruvate reductase: ghrA (QNM34_13155).
  D-Glycerate <=> 2-Phospho-D-glycerate. D-Glycerate + ATP <=> 2-Phospho-D-glycerate + ADP (R08572, EC 2.7.1.165). Catalysed by glycerate 2-kinase: QNM34_02945.
  2-Phosphoglycolate <=> Glycolate. 2-Phosphoglycolate + H2O <=> Glycolate + Orthophosphate (R01334, EC 3.1.3.18). Catalysed by phosphoglycolate phosphatase: QNM34_01255.
  Hydroxypyruvate <=> D-Glycerate. D-Glycerate + NADP+ <=> Hydroxypyruvate + NADPH + H+ (R01392, EC 1.1.1.79, 1.1.1.81). Catalysed by glyoxylate/hydroxypyruvate/2-ketogluconate reductase: ghrB; glyoxylate/hydroxypyruvate reductase: ghrA.
  Uridine <=> alpha-D-Ribose 1-phosphate. Uridine + Orthophosphate <=> Uracil + alpha-D-Ribose 1-phosphate (R01876, EC 2.4.2.2, 2.4.2.3). Catalysed by uridine phosphorylase: udp (QNM34_21180); purine/pyrimidine-nucleoside phosphorylase: ppnP.
  5-Carboxy-2-pentenoyl-CoA <=> (3S)-3-Hydroxyadipyl-CoA. 5-Carboxy-2-pentenoyl-CoA + H2O <=> (3S)-3-Hydroxyadipyl-CoA (R06942, EC 4.2.1.17). Catalysed by 3-hydroxyacyl-CoA dehydrogenase / enoyl-CoA hydratase / 3-hydroxybutyryl-CoA epimerase: fadJ; 3-hydroxyacyl-CoA dehydrogenase / enoyl-CoA hydratase / 3-hydroxybutyryl-CoA epimerase / enoyl-CoA isomerase: fadB.
  (3S)-3-Hydroxyadipyl-CoA <=> 3-Oxoadipyl-CoA. (3S)-3-Hydroxyadipyl-CoA + NAD+ <=> 3-Oxoadipyl-CoA + NADH + H+ (R06941, EC 1.1.1.35). Catalysed by 3-hydroxyacyl-CoA dehydrogenase / enoyl-CoA hydratase / 3-hydroxybutyryl-CoA epimerase: fadJ; 3-hydroxyacyl-CoA dehydrogenase / enoyl-CoA hydratase / 3-hydroxybutyryl-CoA epimerase / enoyl-CoA isomerase: fadB.
  3-Oxoadipyl-CoA <=> Succinyl-CoA. Succinyl-CoA + Acetyl-CoA <=> CoA + 3-Oxoadipyl-CoA (R00829, EC 2.3.1.16). Catalysed by acetyl-CoA acyltransferase: fadI, fadA.
  3,4-Dihydroxy-L-phenylalanine <=> 4,5-seco-Dopa. 3,4-Dihydroxy-L-phenylalanine + Oxygen <=> 4,5-seco-Dopa (R08836, EC 1.13.11.-). Catalysed by 4,5-DOPA dioxygenase extradiol: ygiD (QNM34_02805).
  Coproporphyrin III <=> Fe-coproporphyrin III. Fe-coproporphyrin III + 2 H+ <=> Coproporphyrin III + Fe2+ (R11329, EC 4.99.1.9). Catalysed by protoporphyrin/coproporphyrin ferrochelatase: hemH.
  L-Leucine <=> 4-Methyl-2-oxopentanoate. L-Leucine + 2-Oxoglutarate <=> 4-Methyl-2-oxopentanoate + L-Glutamate (R01090, EC 2.6.1.42). Catalysed by branched-chain amino acid aminotransferase: QNM34_21690.
  Oxaloacetate <=> L-Aspartate. L-Aspartate + 2-Oxoglutarate <=> Oxaloacetate + L-Glutamate (R00355, EC 2.6.1.1). Catalysed by aspartate aminotransferase: QNM34_07625.
  Pyruvate <=> L-Alanine. L-Alanine + 2-Oxoglutarate <=> Pyruvate + L-Glutamate (R00258, EC 2.6.1.2). Catalysed by alanine-synthesizing transaminase: QNM34_06450.
  N-Acetyl-L-citrulline <=> L-Citrulline. N-Acetyl-L-citrulline + H2O <=> Acetate + L-Citrulline (R09107, EC 3.5.1.16). Catalysed by acetylornithine deacetylase: argE.
  Anthraniloyl-CoA <=> 2-Methylquinolin-4-ol. Anthraniloyl-CoA + 2 Malonyl-CoA <=> 2-Methylquinolin-4-ol + 3 CO2 + 3 CoA (R12049, EC 2.3.1.-). Catalysed by acyl carrier protein: QNM34_04615, QNM34_04620, QNM34_12620, acpP (QNM34_15160).
  Acetate <=> Acetyl-CoA. ATP + Acetate + CoA <=> AMP + Diphosphate + Acetyl-CoA (R00235, EC 6.2.1.1). Catalysed by acetyl-CoA synthetase: acs (QNM34_01795).
  CO2 <=> Formate. CO2 + Hydrogen <=> Formate (R12754, EC 1.17.98.5). Catalysed by formate dehydrogenase (hydrogenase) / hydrogen-dependent carbon dioxide reductase: fdhF (QNM34_05895).
  5,10-Methylenetetrahydrofolate <=> 5-Methyltetrahydrofolate. 5-Methyltetrahydrofolate + NAD+ <=> 5,10-Methylenetetrahydrofolate + NADH + H+ (R07168, EC 1.5.1.54). Catalysed by methylenetetrahydrofolate reductase (NADH): metF (QNM34_21885).
  L-Lysine <=> Cadaverine. L-Lysine <=> Cadaverine + CO2 (R00462, EC 4.1.1.18). Catalysed by lysine decarboxylase: QNM34_04495.
  5-Aminopentanal <=> 5-Aminopentanoate. 5-Aminopentanal + NAD+ + H2O <=> 5-Aminopentanoate + NADH + H+ (R12215, EC 1.2.1.19). Catalysed by aminobutyraldehyde dehydrogenase: QNM34_09395, QNM34_09420.
  Thiamin monophosphate <=> Thiamine. Thiamin monophosphate + H2O <=> Thiamine + Orthophosphate (R02135, EC 3.1.3.1, 3.1.3.100). Catalysed by alkaline phosphatase: phoA; ribosome biogenesis GTPase / thiamine phosphate phosphatase: rsgA (QNM34_01960).
  L-Threonine <=> 2-Oxobutanoate. L-Threonine <=> 2-Oxobutanoate + Ammonia (R00996, EC 4.3.1.19). Catalysed by threonine dehydratase: ilvA (QNM34_21680).
  7,8-Dihydroneopterin 3'-triphosphate <=> 6-Pyruvoyltetrahydropterin. 7,8-Dihydroneopterin 3'-triphosphate <=> 6-Pyruvoyltetrahydropterin + Triphosphate (R04286, EC 4.2.3.12). Catalysed by 6-pyruvoyltetrahydropterin/6-carboxytetrahydropterin synthase: queD.
  Ammonia <=> L-Glutamine. ATP + L-Glutamate + Ammonia <=> ADP + Orthophosphate + L-Glutamine (R00253, EC 6.3.1.2). Catalysed by glutamine synthetase: glnA (QNM34_22290).
  (2R)-O-Phospho-3-sulfolactate <=> (2R)-3-Sulfolactate. (2R)-O-Phospho-3-sulfolactate + H2O <=> (2R)-3-Sulfolactate + Orthophosphate (R05789, EC 3.1.3.71). Catalysed by 2-phosphosulfolactate phosphatase: QNM34_10385.
  (2R)-3-Sulfolactate <=> 3-Sulfopyruvate. (2R)-3-Sulfolactate + NAD+ <=> 3-Sulfopyruvate + NADH + H+ (R07136, EC 1.1.1.37). Catalysed by malate dehydrogenase: mdh.
  L-Aspartate 4-semialdehyde <=> L-2,4-Diaminobutanoate. L-Glutamate + L-Aspartate 4-semialdehyde <=> 2-Oxoglutarate + L-2,4-Diaminobutanoate (R06977, EC 2.6.1.76). Catalysed by diaminobutyrate-2-oxoglutarate transaminase: QNM34_08375.
  O-Phospho-L-homoserine <=> L-Threonine. O-Phospho-L-homoserine + H2O <=> L-Threonine + Orthophosphate (R01466, EC 4.2.3.1). Catalysed by threonine synthase: thrC (QNM34_19330).
  Reduced FMN <=> FMN. Reduced FMN + NAD+ <=> FMN + NADH + H+ (R05705, EC 1.5.1.41). Catalysed by NAD(P)H-flavin reductase: fre (QNM34_21115).
  1-Dephospho-KDO2-lipid A <=> 1-PEtN-KDO2-lipid A. Phosphatidylethanolamine + 1-Dephospho-KDO2-lipid A <=> Diacylglycerol + 1-PEtN-KDO2-lipid A (R12202, EC 2.7.8.43). Catalysed by lipid A ethanolaminephosphotransferase: QNM34_12285.
  L-Serine <=> Pyruvate. L-Serine <=> Pyruvate + Ammonia (R00220, EC 4.3.1.17, 4.3.1.19). Catalysed by L-serine dehydratase: sdaA (QNM34_14835), QNM34_19600; threonine dehydratase: ilvA.
  8-Amino-7-(carboxyamino)nonanoate <=> Dethiobiotin. 8-Amino-7-(carboxyamino)nonanoate + ATP <=> Dethiobiotin + ADP + Orthophosphate (R12934, EC 6.3.3.3). Catalysed by dethiobiotin synthetase: bioD.
  UDP-N-acetyl-2-amino-2-deoxy-D-glucuronate <=> UDP-2-acetamido-2-deoxy-alpha-D-ribo-hex-3-uluronate. UDP-N-acetyl-2-amino-2-deoxy-D-glucuronate + NAD+ <=> UDP-2-acetamido-2-deoxy-alpha-D-ribo-hex-3-uluronate + NADH + H+ (R10140, EC 1.1.1.335). Catalysed by UDP-N-acetyl-2-amino-2-deoxyglucuronate dehydrogenase: QNM34_06020.
  Decaprenol phosphate + UDP-N-acetyl-D-glucosamine <=> GlcNAc-pyrophosphoryldecaprenol. UDP-N-acetyl-D-glucosamine + Decaprenol phosphate <=> UMP + GlcNAc-pyrophosphoryldecaprenol (R12075, EC 2.7.8.35). Catalysed by UDP-GlcNAc:undecaprenyl-phosphate/decaprenyl-phosphate GlcNAc-1-phosphate transferase: wecA (QNM34_21635).
  GDP-mannose <=> GDP-4-dehydro-6-deoxy-D-mannose. GDP-mannose <=> GDP-4-dehydro-6-deoxy-D-mannose + H2O (R00888, EC 4.2.1.47). Catalysed by GDPmannose 4,6-dehydratase: QNM34_18275.
  S-Adenosyl-L-methionine <=> S-Adenosyl-L-homocysteine. S-Adenosyl-L-methionine + DNA cytosine <=> S-Adenosyl-L-homocysteine + 5-Methylcytosine in DNA (R04858, EC 2.1.1.37). Catalysed by DNA (cytosine-5)-methyltransferase 1: QNM34_19640.
  1D-myo-Inositol 3-phosphate <=> myo-Inositol. 1D-myo-Inositol 3-phosphate + H2O <=> myo-Inositol + Orthophosphate (R01187, EC 3.1.3.25). Catalysed by myo-inositol-1(or 4)-monophosphatase: suhB (QNM34_05275), QNM34_20550.
  Glycerone <=> Glycerone phosphate. ATP + Glycerone <=> ADP + Glycerone phosphate (R01011, EC 2.7.1.29). Catalysed by glycerone kinase: QNM34_19595.
  L-Arginine <=> Agmatine. L-Arginine <=> Agmatine + CO2 (R00566, EC 4.1.1.19). Catalysed by arginine decarboxylase: speA (QNM34_18110).
  6-Phospho-D-gluconate <=> 2-Dehydro-3-deoxy-6-phospho-D-gluconate. 6-Phospho-D-gluconate <=> 2-Dehydro-3-deoxy-6-phospho-D-gluconate + H2O (R02036, EC 4.2.1.12). Catalysed by phosphogluconate dehydratase: edd (QNM34_11990).
  (S)-Malate <=> Pyruvate + CO2. (S)-Malate + NADP+ <=> Pyruvate + CO2 + NADPH + H+ (R00216, EC 1.1.1.40). Catalysed by malate dehydrogenase (oxaloacetate-decarboxylating)(NADP+): maeB (QNM34_05535).
  sn-Glycerol 3-phosphate <=> 1-Acyl-sn-glycerol 3-phosphate. sn-Glycerol 3-phosphate + Acyl-CoA <=> 1-Acyl-sn-glycerol 3-phosphate + CoA (R00851, EC 2.3.1.15). Catalysed by glycerol-3-phosphate O-acyltransferase: plsB (QNM34_20765).
  1-Acyl-sn-glycerol 3-phosphate <=> Phosphatidate. Phosphatidate + CoA <=> 1-Acyl-sn-glycerol 3-phosphate + Acyl-CoA (R02241, EC 2.3.1.51). Catalysed by 1-acyl-sn-glycerol-3-phosphate acyltransferase: QNM34_02865.
  (S)-1-Pyrroline-5-carboxylate <=> L-Proline. L-Proline + NAD+ <=> (S)-1-Pyrroline-5-carboxylate + NADH + H+ (R01248, EC 1.5.1.2). Catalysed by pyrroline-5-carboxylate reductase: proC.
  L-Lysine <=> N6-Hydroxy-L-lysine. L-Lysine + Oxygen + NADPH + H+ <=> N6-Hydroxy-L-lysine + NADP+ + H2O (R00448, EC 1.14.13.59). Catalysed by lysine N6-hydroxylase: QNM34_17835.
  1,6-Anhydro-N-acetyl-beta-muramate <=> N-Acetylmuramic acid 6-phosphate. ATP + 1,6-Anhydro-N-acetyl-beta-muramate + H2O <=> ADP + N-Acetylmuramic acid 6-phosphate (R12755, EC 2.7.1.170). Catalysed by anhydro-N-acetylmuramic acid kinase: anmK (QNM34_14025).
  Prephenate <=> L-Arogenate. Oxaloacetate + L-Arogenate <=> L-Aspartate + Prephenate (R01731, EC 2.6.1.57). Catalysed by aromatic-amino-acid transaminase: QNM34_20695.
  Pectin <=> Pectate. Pectin + n H2O <=> n Methanol + Pectate (R02362, EC 3.1.1.11). Catalysed by pectinesterase: QNM34_15985.
  L-Ornithine <=> D-Ornithine (R00672, EC 5.1.1.10). Catalysed by amino-acid racemase: QNM34_05795.
  L-Arogenate <=> L-Phenylalanine. L-Arogenate <=> L-Phenylalanine + H2O + CO2 (R00691, EC 4.2.1.51, 4.2.1.91). Catalysed by cyclohexadienyl dehydratase: QNM34_20710; chorismate mutase / prephenate dehydratase: pheA.
  L-Ornithine <=> Putrescine. L-Ornithine <=> Putrescine + CO2 (R00670, EC 4.1.1.17). Catalysed by ornithine decarboxylase: speF (QNM34_18265).
  Nitrite <=> Ammonia. Ammonia + 3 NAD+ + 2 H2O <=> Nitrite + 3 NADH + 3 H+ (R00787, EC 1.7.1.15). Catalysed by nitrite reductase (NADH) large subunit: nirB (QNM34_01285); nitrite reductase (NADH) small subunit: nirD (QNM34_01280).
  Hexadecanoic acid <=> Palmitoyl-CoA. ATP + Hexadecanoic acid + CoA <=> AMP + Palmitoyl-CoA + Diphosphate (R01280, EC 6.2.1.3). Catalysed by long-chain-fatty-acid---CoA ligase: QNM34_19025.
  Ubiquinone + NADH + H+ => Ubiquinol + NAD+. Ubiquinone + NADH + H+ + 4 H+ <=> Ubiquinol + NAD+ + 4 H+ (R11945, EC 7.1.1.2). Catalysed by NADH-quinone oxidoreductase subunit A: QNM34_06460; NADH-quinone oxidoreductase subunit B: QNM34_06465; NADH-quinone oxidoreductase subunit E: nuoE (QNM34_06475); NADH-quinone oxidoreductase subunit F: nuoF (QNM34_06480); NADH-quinone oxidoreductase subunit G: nuoG (QNM34_06485); NADH-quinone oxidoreductase subunit H: nuoH (QNM34_06490); NADH-quinone oxidoreductase subunit I: nuoI (QNM34_06495); NADH-quinone oxidoreductase subunit J: nuoJ (QNM34_06500); NADH-quinone oxidoreductase subunit K: nuoK (QNM34_06505); NADH-quinone oxidoreductase subunit L: nuoL (QNM34_06510); NADH-quinone oxidoreductase subunit M: nuoM (QNM34_06515); NADH-quinone oxidoreductase subunit N: nuoN (QNM34_06520); NADH-quinone oxidoreductase subunit C/D: nuoC (QNM34_06470).
  D-Ribose 5-phosphate <=> 5-Phospho-alpha-D-ribose 1-diphosphate. ATP + D-Ribose 5-phosphate <=> AMP + 5-Phospho-alpha-D-ribose 1-diphosphate (R01049, EC 2.7.6.1). Catalysed by ribose-phosphate pyrophosphokinase: prs (QNM34_11765).
  2-Oxoadipate <=> Glutaryl-CoA. 2-Oxoadipate + CoA + NAD+ <=> Glutaryl-CoA + CO2 + NADH + H+ (R01933, EC 1.2.1.-). Catalysed by dihydrolipoyl dehydrogenase: lpdA; 2-oxoglutarate dehydrogenase E2 component (dihydrolipoamide succinyltransferase): odhB.
  Malonyl-[acyl-carrier protein] + Hexadecanoyl-[acp] <=> 3-Oxostearoyl-[acp]. Hexadecanoyl-[acp] + Malonyl-[acyl-carrier protein] <=> 3-Oxostearoyl-[acp] + Acyl-carrier protein + CO2 (R07762, EC 2.3.1.179, 2.3.1.41). Catalysed by 3-oxoacyl-[acyl-carrier-protein] synthase I: QNM34_04665, fabB; 3-oxoacyl-[acyl-carrier-protein] synthase II: QNM34_04680, QNM34_12630, fabF.
  3-Oxostearoyl-[acp] <=> (3R)-3-Hydroxyoctadecanoyl-[acyl-carrier protein]. 3-Oxostearoyl-[acp] + NADPH + H+ <=> (3R)-3-Hydroxyoctadecanoyl-[acyl-carrier protein] + NADP+ (R07763, EC 1.1.1.100). Catalysed by 3-oxoacyl-[acyl-carrier protein] reductase: QNM34_04675, QNM34_12615, QNM34_13585, fabG, QNM34_20615.
  (3R)-3-Hydroxyoctadecanoyl-[acyl-carrier protein] <=> (2E)-Octadecenoyl-[acp]. (3R)-3-Hydroxyoctadecanoyl-[acyl-carrier protein] <=> (2E)-Octadecenoyl-[acp] + H2O (R07764, EC 2.3.1.-, 4.2.1.-). Catalysed by 3-hydroxyacyl-[acyl-carrier-protein] dehydratase: fabZ.
  Octanoic acid <=> [Lipoyl-carrier protein E2]-N6-octanoyl-L-lysine. ATP + Octanoic acid + Lipoyl-carrier protein E2 <=> [Lipoyl-carrier protein E2]-N6-octanoyl-L-lysine + AMP + Diphosphate (R12429, EC 6.3.1.20). Catalysed by lipoate---protein ligase: QNM34_14265.
  Retinol <=> Retinal. Retinol + NAD+ <=> Retinal + NADH + H+ (R02124, EC 1.1.1.1). Catalysed by S-(hydroxymethyl)glutathione dehydrogenase / alcohol dehydrogenase: QNM34_07245.
  CoA <=> Acyl-carrier protein. CoA + Apo-[acyl-carrier protein] <=> Adenosine 3',5'-bisphosphate + Acyl-carrier protein (R01625, EC 2.7.8.7). Catalysed by holo-[acyl-carrier protein] synthase: acpS (QNM34_17635).
  Acyl-carrier protein <=> Pantetheine 4'-phosphate. Acyl-carrier protein + H2O <=> Pantetheine 4'-phosphate + Apo-[acyl-carrier protein] (R01623, EC 3.1.4.14). Catalysed by acyl carrier protein phosphodiesterase: QNM34_17425.
  Pantetheine 4'-phosphate <=> Dephospho-CoA. Dephospho-CoA + H2O <=> Pantetheine 4'-phosphate + AMP (R03036, EC 3.6.1.9). Catalysed by nucleoside triphosphate diphosphatase: mazG (QNM34_02970).
  (S)-3-Hydroxybutanoyl-CoA <=> (R)-3-Hydroxybutanoyl-CoA (R03276, EC 5.1.2.3). Catalysed by 3-hydroxyacyl-CoA dehydrogenase / enoyl-CoA hydratase / 3-hydroxybutyryl-CoA epimerase: fadJ; 3-hydroxyacyl-CoA dehydrogenase / enoyl-CoA hydratase / 3-hydroxybutyryl-CoA epimerase / enoyl-CoA isomerase: fadB.
  Crotonoyl-CoA <=> Butanoyl-CoA. Butanoyl-CoA + NAD+ <=> Crotonoyl-CoA + NADH + H+ (R01171, EC 1.3.1.44). Catalysed by enoyl-[acyl-carrier protein] reductase / trans-2-enoyl-CoA reductase (NAD+): QNM34_08970.
  3-Oxopropanoate <=> beta-Alanine. beta-Alanine + 2-Oxoglutarate <=> 3-Oxopropanoate + L-Glutamate (R00908, EC 2.6.1.19). Catalysed by 4-aminobutyrate aminotransferase: QNM34_08985.
  Propanoyl-CoA <=> Propanoyl phosphate. Propanoyl-CoA + Orthophosphate <=> Propanoyl phosphate + CoA (R00921, EC 2.3.1.8). Catalysed by phosphate acetyltransferase: pta.
  Propanoyl-CoA <=> 2-Methylacetoacetyl-CoA. Propanoyl-CoA + Acetyl-CoA <=> CoA + 2-Methylacetoacetyl-CoA (R00927, EC 2.3.1.16). Catalysed by acetyl-CoA acyltransferase: fadI, fadA.
  2,5-Dichloro-4-oxohex-2-enedioate <=> 2,5-Dichloro-carboxymethylenebut-2-en-4-olide. 2,5-Dichloro-carboxymethylenebut-2-en-4-olide + H2O <=> 2,5-Dichloro-4-oxohex-2-enedioate (R06835, EC 3.1.1.45). Catalysed by carboxymethylenebutenolidase: QNM34_21190.
  Fumarate <=> L-Aspartate. L-Aspartate <=> Fumarate + Ammonia (R00490, EC 4.3.1.1). Catalysed by aspartate ammonia-lyase: aspA (QNM34_01865).
  L-Glutamate <=> L-Glutamine. L-Glutamine + H2O <=> L-Glutamate + Ammonia (R00256, EC 3.5.1.2, 6.3.5.5). Catalysed by glutaminase: glsB (QNM34_18230); carbamoyl-phosphate synthase large subunit: carB; carbamoyl-phosphate synthase small subunit: carA.
  2-Oxoglutaramate <=> 2-Oxoglutarate. 2-Oxoglutaramate + H2O <=> 2-Oxoglutarate + Ammonia (R00269, EC 3.5.1.3). Catalysed by omega-amidase: QNM34_04845.
  L-Glutamate <=> D-Glutamate (R00260, EC 5.1.1.3). Catalysed by glutamate racemase: murI (QNM34_21785).
  2-Oxoglutarate <=> L-Glutamate. 2 L-Glutamate + NADP+ <=> L-Glutamine + 2-Oxoglutarate + NADPH + H+ (R00114, EC 1.4.1.13). Catalysed by glutamate synthase (NADPH) large chain: gltB; glutamate synthase (NADPH) small chain: QNM34_20110.
  L-Glutamate <=> (S)-1-Pyrroline-5-carboxylate. (S)-1-Pyrroline-5-carboxylate + NAD+ + 2 H2O <=> L-Glutamate + NADH + H+ (R00707, EC 1.2.1.88). Catalysed by RHH-type transcriptional regulator, proline utilization regulon repressor / proline dehydrogenase / delta 1-pyrroline-5-carboxylate dehydrogenase: putA.
  2-Hydroxy-3-oxopropanoate <=> 2-Dehydro-3-deoxy-D-glucarate. 2-Hydroxy-3-oxopropanoate + Pyruvate <=> 2-Dehydro-3-deoxy-D-glucarate (R03277, EC 4.1.2.20). Catalysed by 2-dehydro-3-deoxyglucarate aldolase: garL (QNM34_02935).
  Glyoxylate <=> Glycolate. Glycolate + NADP+ <=> Glyoxylate + NADPH + H+ (R00465, EC 1.1.1.79). Catalysed by glyoxylate/hydroxypyruvate/2-ketogluconate reductase: ghrB; glyoxylate/hydroxypyruvate reductase: ghrA.
  (4R)-4-Hydroxy-2-oxoglutarate <=> L-erythro-4-Hydroxyglutamate. L-erythro-4-Hydroxyglutamate + 2-Oxoglutarate <=> (4R)-4-Hydroxy-2-oxoglutarate + L-Glutamate (R05052, EC 2.6.1.1). Catalysed by aspartate aminotransferase: QNM34_07625.
  L-erythro-4-Hydroxyglutamate <=> L-1-Pyrroline-3-hydroxy-5-carboxylate. L-1-Pyrroline-3-hydroxy-5-carboxylate + NAD+ + 2 H2O <=> L-erythro-4-Hydroxyglutamate + NADH + H+ (R04444, EC 1.2.1.88). Catalysed by RHH-type transcriptional regulator, proline utilization regulon repressor / proline dehydrogenase / delta 1-pyrroline-5-carboxylate dehydrogenase: putA.

The pathway described above: Metabolic pathways - Rahnella bonaserana
KEGG pathway rbon01100
